PWY1ZNC-1 in Ectocarpus
Subsystem of 16bestgem Ectocarpus sp7, a genome-scale metabolic model of Ectocarpus. It holds 4 reactions and 10 genes.

1. ATP:sulfate adenylyltransferase (SULFATE-ADENYLYLTRANS-RXN)
   ATP + H+ + sulfate ⇌ adenosine 5'-phosphosulfate + diphosphate  (cytosol)
   Genes: (Ec_02_000870_1) or (Ec_00_005780_1 and Ec_04_003560_1) or (Ec_27_005430_1) or (Ec_12_000240_1) or (Ec_00_005780_1) or (Ec_19_000180_1)

2. ATP:adenylylsulfate 3'-phosphotransferase (ADENYLYLSULFKIN-RXN)
   adenosine 5'-phosphosulfate + ATP → H+ + 3'-phosphoadenylyl-sulfate + ADP  (cytosol)
   Genes: (Ec_00_005780_1) or (Ec_27_005430_1) or (Ec_02_000870_1) or (Ec_19_000180_1) or (Ec_09_003660_1) or (Ec_00_005780_1 and Ec_04_003560_1)

3. 1.8.4.8-RXN
   3'-phosphoadenylyl-sulfate + a reduced thioredoxin → adenosine 3',5'-bisphosphate + sulfite + an oxidized thioredoxin + 2 H+  (cytosol)
   Genes: Ec_26_002130_1

4. SULFITE-REDUCTASE-FERREDOXIN-RXN
   sulfite + 6 a reduced ferredoxin [iron-sulfur] cluster + 8 H+ → hydrogen sulfide + 6 an oxidized ferredoxin [iron-sulfur] cluster + 3 H2O  (cytosol)
   Genes: Ec_02_004330_1 and Ec_02_004340_1